One subsystem of Path2Models BMID000000140513, a genome-scale metabolic model of Sus scrofa: 16 reactions and 40 genes.
The model assigns no subsystems; reactions are grouped by the KEGG pathway of their KEGG reaction, so a group may be only a fragment of its pathway. Arrows are two-way because the pipeline did not curate directions.

- 1-acylglycerone 3-phosphate + fatty alcohol <-> Long-chain acid anion + O-alkylglycerone phosphate in the intracellular. 1-Acyl-glycerone-3-phosphate:long-chain-alcohol O-3-phospho-2-oxopropanyltransferase (EC 2.5.1.26), encoded by AGPS.
- H2O + 2-Acyl-1-alkyl-sn-glycero-3-phosphate <-> 2 H(+) + phosphate + 1-alkyl-2-acyl-sn-glycerol in the intracellular. 1-Alkyl-2-acyl-sn-glycero-3-phosphate phosphohydrolase (EC 3.1.3.4), encoded by PLPP2 or PLPP3 or PLPP1 or LPIN3 or LPIN1 or LPIN2.
- CDP-ethanolamine(1-) + 1-alkyl-2-acyl-sn-glycerol <-> CMP + 1-alkyl-2-acyl-sn-glycero-3-phosphoethanolamine in the intracellular. CDPethanolamine:1-alkyl-2-acylglycerol ethanolaminephosphotransferase (EC 2.7.8.1), encoded by CEPT1 or SELENOI.
- 2-acyl-1-alkyl-sn-glycero-3-phosphocholine + CMP <-> CDP-choline(1-) + 1-alkyl-2-acyl-sn-glycerol in the intracellular. R07389 (EC 2.7.8.2), encoded by CEPT1 or CHPT1.
- H(+) + 1-alkyl-2-acetyl-sn-glycero-3-phosphocholine + CMP <-> 1-alkyl-2-acetyl-sn-glycerol + CDP-choline(1-) in the intracellular. CDP-choline:1-alkyl-2-acetylglycerol cholinephosphotransferase (EC 2.7.8.2), encoded by CEPT1 or CHPT1.
- H(+) + 1-alkyl-sn-glycero-3-phosphocholine + acetate <-> 1-alkyl-2-acetyl-sn-glycero-3-phosphocholine + H2O in the intracellular. 1-Alkyl-2-acetyl-sn-glycero-3-phosphocholine acetohydrolase (EC 3.1.1.47), encoded by PAFAH1B3 or PAFAH1B3 or PAFAH1B2 or PAFAH2 or PLA2G7 or PAFAH1B1 or LPCAT4 or LPCAT1 or LPCAT2.
- 1-alkyl-sn-glycero-3-phosphocholine + acetyl-CoA(4-) <-> CoA + 1-alkyl-2-acetyl-sn-glycero-3-phosphocholine in the intracellular. Acetyl-CoA:1-alkyl-sn-glycero-3-phosphocholine 2-O-acetyltransferase (EC 2.3.1.67), encoded by LPCAT4 or LPCAT1 or LPCAT2 or PAFAH1B3 or PAFAH1B3 or PAFAH1B2 or PAFAH2 or PLA2G7 or PAFAH1B1.
- 1-alkyl-sn-glycero-3-phosphocholine + fatty acid anion <-> 2-acyl-1-alkyl-sn-glycero-3-phosphocholine + H2O in the intracellular. Plasmanylcholine 2-acylhydrolase (EC 3.1.1.4), encoded by PLA2G12B or PLA2G4B or PLA2G3 or PLAAT3 or PLA2G2D or PLA2G2F or PLA2G4F or PLA2G2D or PLA2G5 or PLA2G6 or PLA2G2C or PLA2G4E or PLA2G12A or PLB1 or PLA2G4A or 100523297 or PLA2G4E or PLA2G4B or PLA2G1B or LPCAT1 or LPCAT2.
- 1-alkyl-sn-glycero-3-phosphocholine + acyl-CoA <-> CoA + 2-acyl-1-alkyl-sn-glycero-3-phosphocholine in the intracellular. Acyl-CoA:1-alkyl-sn-glycero-3-phosphocholine O-acyltransferase (EC 2.3.1.23, 2.3.1.63), encoded by LPCAT1 or LPCAT2 or PLA2G12B or PLA2G4B or PLA2G3 or PLAAT3 or PLA2G2D or PLA2G2F or PLA2G4F or PLA2G2D or PLA2G5 or PLA2G6 or PLA2G2C or PLA2G4E or PLA2G12A or PLB1 or PLA2G4A or 100523297 or PLA2G4E or PLA2G4B or PLA2G1B.
- 1-(alk-1-enyl)-sn-glycero-3-phosphoethanolamine + fatty acid anion <-> 1-(alk-1-enyl)-2-acyl-sn-glycero-3-phosphoethanolamine + H2O in the intracellular. Plasmenylethanolamine 2-acylhydrolase (EC 3.1.1.4), encoded by PLA2G12B or PLA2G4B or PLA2G3 or PLAAT3 or PLA2G2D or PLA2G2F or PLA2G4F or PLA2G2D or PLA2G5 or PLA2G6 or PLA2G2C or PLA2G4E or PLA2G12A or PLB1 or PLA2G4A or 100523297 or PLA2G4E or PLA2G4B or PLA2G1B or LPCAT4.
- CoA + 1-(alk-1-enyl)-2-acyl-sn-glycero-3-phosphoethanolamine <-> acyl-CoA + 1-(alk-1-enyl)-sn-glycero-3-phosphoethanolamine in the intracellular. Acyl-CoA:1-alkenylglycerophosphoethanolamine O-acyltransferase (EC 2.3.1.121), encoded by LPCAT4 or PLA2G12B or PLA2G4B or PLA2G3 or PLAAT3 or PLA2G2D or PLA2G2F or PLA2G4F or PLA2G2D or PLA2G5 or PLA2G6 or PLA2G2C or PLA2G4E or PLA2G12A or PLB1 or PLA2G4A or 100523297 or PLA2G4E or PLA2G4B or PLA2G1B.
- H(+) + H2O + 1-(alk-1-enyl)-sn-glycero-3-phosphoethanolamine <-> ethanolamine + 1-(1-Alkenyl)-sn-glycero-3-phosphate in the intracellular. 1-(1-Alkenyl)-sn-glycero-3-phosphoethanolamine ethanolaminehydrolase (EC 3.1.4.39), encoded by ENPP2.
- H(+) + 1-(alk-1-enyl)-2-acyl-sn-glycero-3-phosphoethanolamine + H2O <-> ethanolamine + 2-Acyl-1-(1-alkenyl)-sn-glycero-3-phosphate in the intracellular. R07385 (EC 3.1.4.4), encoded by PLD1 or PLD4 or PLD3 or PLD2.
- H2O + 1-(alk-1-enyl)-sn-glycero-3-phosphoethanolamine <-> H(+) + phosphoethanolamine + 1-(1-Alkenyl)-sn-glycerol in the intracellular. Lysoplasmalogen ethanolamine phosphohydrolase (EC 3.1.4.-), encoded by ENPP6 or ENPP6.
- H(+) + phosphoethanolamine + 1-O-(alk-1-enyl)-2-O-acylglycerol <-> 1-(alk-1-enyl)-2-acyl-sn-glycero-3-phosphoethanolamine + H2O in the intracellular. Plasmenylethanolamine ethanolamine phosphohydrolase (EC 3.1.4.3), encoded by CEPT1 or SELENOI.
- H(+) + 1-(alk-1-enyl)-2-acyl-sn-glycero-3-phosphoethanolamine + CMP <-> 1-O-(alk-1-enyl)-2-O-acylglycerol + CDP-ethanolamine(1-) in the intracellular. R07384 (EC 2.7.8.1), encoded by CEPT1 or SELENOI.

Genes: AGPS, PLPP2, PLPP3, PLPP1, LPIN3, LPIN1, LPIN2, CEPT1, CHPT1, SELENOI, PAFAH1B3, PAFAH1B2, PAFAH2, PLA2G7, PAFAH1B1, LPCAT4, LPCAT1, LPCAT2, PLA2G12B, PLA2G4B, PLA2G3, PLAAT3, PLA2G2D, PLA2G2F, PLA2G4F, PLA2G5, PLA2G6, PLA2G2C, PLA2G4E, PLA2G12A, PLB1, PLA2G4A, 100523297, PLA2G1B, PLD1, PLD4, PLD3, PLD2, ENPP2, ENPP6

Subsystem: Ether lipid metabolism